One subsystem of Path2Models BMID000000141421, a genome-scale metabolic model of Bacillus cereus (strain ATCC 10987): 24 reactions and 17 genes.
The model assigns no subsystems; reactions are grouped by the KEGG pathway of their KEGG reaction, so a group may be only a fragment of its pathway. Arrows are two-way because the pipeline did not curate directions.

reaction | equation | compartment | EC | gene rule | PMID
R03898 | H2O + citraconate(2-) <-> D-erythro-3-methylmalate(2-) | intracellular | 4.2.1.35 | BCE_1522 or BCE_1523 | -
(2R,3S)-3-methylmalate:NAD+ oxidoreductase | NADH(2-) + CO(2) + 2-oxobutanoate <-> D-erythro-3-methylmalate(2-) + NAD(+) | intracellular | 1.1.1.85, 1.1.1.n5 | BCE_1521 | -
L-leucine:NAD+ oxidoreductase (deaminating) | H(+) + NADH(2-) + NH4(+) + 4-methyl-2-oxopentanoate <-> L-leucine zwitterion + H2O + NAD(+) | intracellular | 1.4.1.9 | BCE_4237 or BCE_1516 or BCE_1933 | -
L-Leucine:2-oxoglutarate aminotransferase | 4-methyl-2-oxopentanoate + L-glutamate <-> L-leucine zwitterion + 2-oxoglutarate | intracellular | 2.6.1.42, 2.6.1.6, 2.6.1.67 | BCE_1516 or BCE_1933 or BCE_4237 | -
L-Valine:2-oxoglutarate aminotransferase | 3-methyl-2-oxobutanoate + L-glutamate <-> L-valine zwitterion + 2-oxoglutarate | intracellular | 2.6.1.42, 2.6.1.6 | BCE_1516 or BCE_1933 or BCE_4237 | -
L-Isoleucine:2-oxoglutarate aminotransferase | 2-oxoglutarate + L-isoleucine zwitterion <-> (S)-3-methyl-2-oxovalerate + L-glutamate | intracellular | 2.6.1.42, 2.6.1.67 | BCE_1516 or BCE_1933 or BCE_4237 | -
(R)-2,3-Dihydroxy-3-methylpentanoate hydro-lyase | H2O + (S)-3-methyl-2-oxovalerate <-> (2R,3R)-2,3-dihydroxy-3-methylpentanoate | intracellular | 4.2.1.9 | BCE_1937 | -
(R)-2,3-Dihydroxy-3-methylpentanoate:NADP+ oxidoreductase (isomerizing) | H(+) + (R)-3-hydroxy-3-methyl-2-oxopentanoate + NADPH <-> (2R,3R)-2,3-dihydroxy-3-methylpentanoate + NADP(+) | intracellular | 1.1.1.86 | BCE_1519 or BCE_1936 | -
(R)-2,3-Dihydroxy-3-methylbutanoate:NADP+ oxidoreductase (isomerizing) | H(+) + 3-hydroxy-3-methyl-2-oxobutanoate + NADPH <-> NADP(+) + 2,3-dihydroxy-3-methylbutanoate | intracellular | 1.1.1.86 | BCE_1519 or BCE_1936 | -
2,3-Dihydroxy-3-methylbutanoate hydro-lyase | 2,3-dihydroxy-3-methylbutanoate <-> H2O + 3-methyl-2-oxobutanoate | intracellular | 4.2.1.9 | BCE_1937 | -
acetyl-CoA:3-methyl-2-oxobutanoate C-acetyltransferase (thioester-hydrolysing, carboxymethyl-forming) | H2O + acetyl-CoA(4-) + 3-methyl-2-oxobutanoate <-> H(+) + CoA + (2S)-2-isopropylmalate(2-) | intracellular | 2.3.3.13, 4.1.3.12 | BCE_1520 | -
2-Isopropylmalate hydro-lyase | (2S)-2-isopropylmalate(2-) <-> 2-isopropylmaleate(2-) + H2O | intracellular | 4.2.1.33 | BCE_1522 or BCE_1523 | -
3-Isopropylmalate hydro-lyase | (2R,3S)-3-isopropylmalate(2-) <-> 2-isopropylmaleate(2-) + H2O | intracellular | 4.2.1.33 | BCE_1522 or BCE_1523 | -
L-Valine:NAD+ oxidoreductase(deaminating) | H(+) + NADH(2-) + NH4(+) + 3-methyl-2-oxobutanoate <-> L-valine zwitterion + H2O + NAD(+) | intracellular | 1.4.1.23, 1.4.1.9 | BCE_4237 or BCE_1516 or BCE_1933 | -
3-Isopropylmalate:NAD+ oxidoreductase | H(+) + NADH(2-) + (2S)-2-isopropyl-3-oxosuccinate(2-) <-> NAD(+) + (2R,3S)-3-isopropylmalate(2-) | intracellular | 1.1.1.85 | BCE_1521 | -
L-Isoleucine:NAD+ oxidoreductase(deaminating) | H2O + L-isoleucine zwitterion + NAD(+) <-> H(+) + NADH(2-) + NH4(+) + (S)-3-methyl-2-oxovalerate | intracellular | 1.4.1.9 | BCE_4237 or BCE_1516 or BCE_1933 | -
L-threonine ammonia-lyase (2-oxobutanoate-forming) | NH4(+) + 2-oxobutanoate <-> L-threonine zwitterion | intracellular | 4.3.1.19 | BCE_1938 or BCE_2502 | -
L-Valine:pyruvate aminotransferase | 3-methyl-2-oxobutanoate + L-alanine zwitterion <-> L-valine zwitterion + pyruvate | intracellular | 2.6.1.66 | BCE_1516 or BCE_1933 or BCE_4237 | -
pyruvate:2-oxobutanoate acetaldehydetransferase (decarboxylating) | H(+) + 2-oxobutanoate + pyruvate <-> (S)-2-hydroxy-2-ethyl-3-oxobutanoate + CO(2) | intracellular | 2.2.1.6, 4.1.3.18 | BCE_0956 or BCE_1517 or BCE_1518 or BCE_1934 or BCE_1935 | -
(S)-2-Aceto-2-hydroxybutanoate:NADP+ oxidoreductase (isomerizing) | (S)-2-hydroxy-2-ethyl-3-oxobutanoate <-> (R)-3-hydroxy-3-methyl-2-oxopentanoate | intracellular | 1.1.1.86, 5.4.99.3 | BCE_1519 or BCE_1936 | -
pyruvate:pyruvate acetaldehydetransferase (decarboxylating) | H(+) + 2 pyruvate <-> CO(2) + 2-acetyllactate | intracellular | 2.2.1.6, 4.1.3.18 | BCE_0956 or BCE_1517 or BCE_1518 or BCE_1934 or BCE_1935 | -
2-Acetolactate methylmutase | 3-hydroxy-3-methyl-2-oxobutanoate <-> 2-acetyllactate | intracellular | 1.1.1.86, 5.4.99.3 | BCE_1519 or BCE_1936 | -
R01652 | H(+) + (2S)-2-isopropyl-3-oxosuccinate(2-) <-> CO(2) + 4-methyl-2-oxopentanoate | intracellular | 1.1.1.85 | BCE_1521 | -
(R)-2-Methylmalate hydro-lyase | H2O + citraconate(2-) <-> D-citramalate(2-) | intracellular | 4.2.1.35 | BCE_1522 or BCE_1523 | -

Subsystem: Valine, leucine and isoleucine biosynthesis